# Cardiolipin Biosynthesis CL(i-12:0/a-13:0/i-13:0/i-20:0)[rac] (SMP0408334)

Organism: Mus musculus
Category: Metabolite Pathway / Metabolic

## Description
Cardiolipin (CL) is an important component of the inner mitochondrial membrane where it constitutes about 20% of the total lipid composition. It is essential for the optimal function of numerous enzymes that are involved in mitochondrial energy metabolism (Wikipedia). Cardiolipin biosynthesis occurs mainly in the mitochondria, but there also exists an alternative synthesis route for CDP-diacylglycerol that takes place in the endoplasmic reticulum. This second route may supplement this pathway. All membrane-localized enzymes are coloured dark green in the image. First, dihydroxyacetone phosphate (or glycerone phosphate) from glycolysis is used by the cytosolic enzyme glycerol-3-phosphate dehydrogenase [NAD(+)] to synthesize sn-glycerol 3-phosphate. Second, the mitochondrial outer membrane enzyme glycerol-3-phosphate acyltransferase esterifies an acyl-group to the sn-1 position of sn-glycerol 3-phosphate to form 1-acyl-sn-glycerol 3-phosphate (lysophosphatidic acid or LPA). Third, the enzyme 1-acyl-sn-glycerol-3-phosphate acyltransferase converts LPA into phosphatidic acid (PA or 1,2-diacyl-sn-glycerol 3-phosphate) by esterifying an acyl-group to the sn-2 position of the glycerol backbone. PA is then transferred to the inner mitochondrial membrane to continue cardiolipin synthesis. Fourth, magnesium-dependent phosphatidate cytidylyltransferase catalyzes the conversion of PA into CDP-diacylglycerol. Fifth, CDP-diacylglycerol--glycerol-3-phosphate 3-phosphatidyltransferase synthesizes phosphatidylglycerophosphate (PGP). Sixth, phosphatidylglycerophosphatase and protein-tyrosine phosphatase dephosphorylates PGP to form phosphatidylglycerol (PG). Last, cardiolipin synthase catalyzes the synthesis of cardiolipin by transferring a phosphatidyl group from a second CDP-diacylglycerol to PG. It requires a divalent metal cation cofactor.

## Proteins
Glycerol-3-phosphate dehydrogenase [NAD(+)], cytoplasmic (Gpd1, P13707); Glycerol-3-phosphate dehydrogenase [NAD(+)], cytoplasmic (Gpd1, Q5DTS5); 1-Acyl-sn-glycerol-3-phosphate acyltransferase epsilon (Agpat5, Q9D1E8); 1-acyl-sn-glycerol-3-phosphate acyltransferase epsilon (Agpat5, Q8CGN6); Phosphatidate cytidylyltransferase 2 (Cds2, Q99L43); Phosphatidate cytidylyltransferase 2 (Cds2, Q6NSU1); CDP-diacylglycerol--glycerol-3-phosphate 3-phosphatidyltransferase, mitochondrial (Pgs1, Q8BHF7); CDP-diacylglycerol--glycerol-3-phosphate 3-phosphatidyltransferase, mitochondrial (Pgs1, Q8R4R7); Phosphatidylglycerophosphatase and protein-tyrosine phosphatase 1 (Ptpmt1, Q66GT5); Phosphatidylglycerophosphatase and protein-tyrosine phosphatase 1 (Ptpmt1, Q9D622); Glycerol-3-phosphate acyltransferase; Cardiolipin synthase

## Genes in the diagram
Gpam, Crls1

## Metabolites
Anteisotridecanoyl-CoA; CDP-DG(i-12:0/a-13:0); CDP-DG(i-13:0/i-20:0); Coenzyme A; Cytidine monophosphate; Cytidine triphosphate; Dihydroxyacetone phosphate; Glycerol 3-phosphate; Hydrogen Ion; Isododecanoyl-CoA; LysoPA(i-12:0/0:0); NAD; NADH; PA(i-12:0/a-13:0); PG(16:0/16:0); PGP(i-12:0/a-13:0); Phosphate; Pyrophosphate; Water

## Reactions among these elements
1. Dihydroxyacetone phosphate + NADH => Glycerol 3-phosphate + NAD; enzyme: Glycerol-3-phosphate dehydrogenase [NAD(+)], cytoplasmic (Gpd1)
2. Isododecanoyl-CoA + Glycerol 3-phosphate => Coenzyme A + LysoPA(i-12:0/0:0); enzyme: Glycerol-3-phosphate acyltransferase
3. LysoPA(i-12:0/0:0) + Anteisotridecanoyl-CoA => PA(i-12:0/a-13:0) + Coenzyme A; enzyme: 1-Acyl-sn-glycerol-3-phosphate acyltransferase epsilon
4. Cytidine triphosphate + PA(i-12:0/a-13:0) => Pyrophosphate + CDP-DG(i-12:0/a-13:0); enzyme: Phosphatidate cytidylyltransferase 2
5. CDP-DG(i-12:0/a-13:0) + Glycerol 3-phosphate => PGP(i-12:0/a-13:0) + Cytidine monophosphate; enzyme: CDP-diacylglycerol--glycerol-3-phosphate 3-phosphatidyltransferase, mitochondrial

## References
PMID 3027100, PMID 3755721, PMID 3015943, PMID 1721057, PMID 16682971, PMID 16141072